One subsystem of Lactobacillus johnsonii strain UMNLJ50 (Tjmoutinho/Lactobacillus), a genome-scale metabolic model of Lactobacillus johnsonii: 4 reactions and 4 genes.
The model file names no subsystems; reactions are grouped by the subsystem or pathway that their identifiers have in BiGG, VMH, KEGG or MetaCyc, so a group may be only a fragment of its pathway.

1. beta-Alanyl-N(pai)-methyl-L-histidine hydrolase, EC 3.4.13.20, 3.4.13.5
   H2O + Anserine <=> beta-Alanine + 1-Methylhistidine  (cytosol)
   Genes: 33959_._339_._peg_._1671

2. N-Formyl-L-aspartate amidohydrolase, EC 3.5.1.15, 3.5.1.8
   H2O + N-Formyl-L-aspartate <=> L-Aspartate + Formate  (cytosol)
   Genes: 33959_._339_._peg_._1120

3. L-histidine carboxy-lyase (histamine-forming), EC 4.1.1.22, 4.1.1.28
   H+ + L-Histidine <=> CO2 + Histamine  (cytosol)
   Genes: 33959_._339_._peg_._1119

4. 5-Formiminotetrahydrofolate:L-glutamate N-formiminotransferase, EC 2.1.2.5
   L-Glutamate + 5-Formiminotetrahydrofolate <=> Tetrahydrofolate + N-Formimino-L-glutamate  (cytosol)
   Genes: 33959_._339_._peg_._1202

Genes: 33959_._339_._peg_._1671, 33959_._339_._peg_._1120, 33959_._339_._peg_._1119, 33959_._339_._peg_._1202

Subsystem: Histidine metabolism